AGORA 1.03 Clostridium nexile DSM 1787: Pentose and glucuronate interconversions
Organism: Clostridium nexile DSM 1787
5 reactions and 6 genes.

1. L-arabinitol:NADP oxidoreductase (ABTOXy)
   L-arabinitol + NADP+ <-> L-arabinose + H+ + NADPH  (cytosol)
   Genes: 500632.7.peg.453

2. L-arabinose isomerase (ARAI), EC 5.3.1.4, 5.3.1.5
   L-arabinose <-> L-Ribulose  (cytosol)
   Genes: 500632.7.peg.497

3. L-ribulose-5-phosphate 3-epimerase (RB5PE)
   L-Ribulose 5-phosphate <-> L-Xylulose 5-phosphate  (cytosol)
   Genes: 500632.7.peg.3395

4. L-ribulose-phosphate 4-epimerase (RBP4E), EC 5.1.3.4
   L-Ribulose 5-phosphate <-> D-xylulose 5-phosphate(2-)  (cytosol)
   Genes: 500632.7.peg.499

5. UDPglucoseNAD+ oxidoreductase (UDPGDr)
   H2O + 2 NAD+ + UDPglucose <-> 3 H+ + 2 NADH + UDP-D-glucuronate  (cytosol)
   Genes: 500632.7.peg.1701 or 500632.7.peg.84